Fatty acid biosynthesis in Helicobacter pylori oki102
Subsystem of 1382920.3 (emmamglass/Bacterial_Pathogens_GENRE_Database), a genome-scale metabolic model of Helicobacter pylori oki102. It holds 42 reactions and 10 genes.
The model file names no subsystems; reactions are grouped by the subsystem or pathway that their identifiers have in BiGG, VMH, KEGG or MetaCyc, so a group may be only a fragment of its pathway.
Gene identifiers with a prefix, such as hpyb:HPOKI102_04210, appear to be sequence matches in KEGG and can belong to other species.

1. (3R)-3-Hydroxypalmitoyl-[acyl-carrier-protein]:NADP+ oxidoreductase, EC 1.1.1.100, 2.3.1.85, 2.3.1.86
   R-3-hydroxypalmitoyl-acyl-carrierprotein- + NADP + 2 H+ <=> 3-oxohexadecanoyl-acp + NADPH  (cytosol)
   Genes: hpyb:HPOKI102_04210 or pmx:PERMA_1399

2. 3-oxoacyl-[acyl-carrier-protein] synthase, EC 2.3.1.179, 2.3.1.180, 2.3.1.41
   Myristoyl-ACP + Malonyl-acyl-carrierprotein- <=> CO2 + 3-oxohexadecanoyl-acp + ACP  (cytosol)
   Genes: hep:HPPN120_02740

3. 3-oxo-hexanoyl-[acyl-carrier protein] synthase, EC 2.3.1.179, 2.3.1.180, 2.3.1.41
   Butyryl-ACP + Malonyl-acyl-carrierprotein- <=> CO2 + 3-Oxohexanoyl-[acp] + ACP  (cytosol)
   Genes: hep:HPPN120_02740

4. 3-Hydroxyhexanoyl-[Acyl-Carrier Protein] Reductase, EC 1.1.1.100, 2.3.1.85, 2.3.1.86
   D-3-Hydroxyhexanoyl-[acp] + NADP <=> 3-Oxohexanoyl-[acp] + NADPH  (cytosol)
   Genes: hpyb:HPOKI102_04210 or pmx:PERMA_1399

5. 3-oxo-decanoyl-[acyl-carrier protein] synthase, EC 2.3.1.179, 2.3.1.180, 2.3.1.41
   Octanoyl-ACP + Malonyl-acyl-carrierprotein- <=> CO2 + 3-oxodecanoyl-acp + ACP  (cytosol)
   Genes: hep:HPPN120_02740

6. (3R)-3-Hydroxydecanoyl-[acyl-carrier-protein]:NADP+ oxidoreductase, EC 1.1.1.100, 2.3.1.85, 2.3.1.86
   (R)-3-Hydroxydecanoyl-[acyl-carrier protein] + NADP <=> 3-oxodecanoyl-acp + NADPH + H+  (cytosol)
   Genes: hpyb:HPOKI102_04210 or pmx:PERMA_1399

7. Beta-Ketoacyl-Acp Synthetase, EC 2.3.1.179, 2.3.1.180, 2.3.1.41
   Dodecanoyl-ACP + Malonyl-acyl-carrierprotein- <=> CO2 + 3-oxotetradecanoyl-acp + ACP  (cytosol)
   Genes: hep:HPPN120_02740

8. 3-Oxo-Meristoyl-[Acyl-Carrier Protein] Reductase, EC 1.1.1.100, 2.3.1.85, 2.3.1.86
   NADP + HMA <=> 3-oxotetradecanoyl-acp + NADPH  (cytosol)
   Genes: hpyb:HPOKI102_04210 or pmx:PERMA_1399

9. 3-oxo-octanoyl-[acyl-carrier protein] synthase, EC 2.3.1.179, 2.3.1.180, 2.3.1.41
   Hexanoyl-ACP + H+ + Malonyl-acyl-carrierprotein- <=> CO2 + 3-oxooctanoyl-acp + ACP  (cytosol)
   Genes: hep:HPPN120_02740

10. (3R)-3-Hydroxyoctanoyl-[acyl-carrier-protein]:NADP+ oxidoreductase, EC 1.1.1.100, 2.3.1.85, 2.3.1.86
   (R)-3-Hydroxyoctanoyl-[acyl-carrier protein] + NADP <=> 3-oxooctanoyl-acp + NADPH + H+  (cytosol)
   Genes: hpyb:HPOKI102_04210 or pmx:PERMA_1399

11. Acetoacetyl-[Acyl-Carrier Protein] Synthase, EC 2.3.1.179, 2.3.1.180, 2.3.1.41
   Acetyl-ACP + Malonyl-acyl-carrierprotein- <=> CO2 + Acetoacetyl-ACP + ACP  (cytosol)
   Genes: hep:HPPN120_02740

12. (3R)-3-Hydroxybutanoyl-[acyl-carrier protein]:NADP+ oxidoreductase, EC 1.1.1.100, 2.3.1.85, 2.3.1.86
   (R)-3-Hydroxybutanoyl-[acyl-carrier protein] + NADP <=> Acetoacetyl-ACP + NADPH  (cytosol)
   Genes: hpyb:HPOKI102_04210 or pmx:PERMA_1399

13. 3-oxo-dodecanoyl-[acyl-carrier protein] synthase, EC 2.3.1.179, 2.3.1.180, 2.3.1.41
   Decanoyl-ACP + Malonyl-acyl-carrierprotein- <=> CO2 + 3-oxododecanoyl-acp + ACP  (cytosol)
   Genes: hep:HPPN120_02740

14. 3-Oxo-Dodecanoyl-[Acyl-Carrier Protein] Reductase, EC 1.1.1.100, 2.3.1.85, 2.3.1.86
   D-3-Hydroxydodecanoyl-[acp] + NADP <=> 3-oxododecanoyl-acp + NADPH  (cytosol)
   Genes: hpyb:HPOKI102_04210 or pmx:PERMA_1399

15. 3-Oxoacyl-[Acyl-Carrier-Protein] Synthase Homolog, EC 2.3.1.-, 2.3.1.179, 2.3.1.41
   hexadecanoyl-acp + H+ + Malonyl-acyl-carrierprotein- <=> CO2 + ACP + 3-Oxostearoyl-[acp]  (cytosol)
   Genes: hep:HPPN120_02740

16. FabD, EC 2.3.1.39, 2.3.1.85, 2.3.1.86
   H+ + Malonyl-CoA + ACP <=> CoA + Malonyl-acyl-carrierprotein-  (cytosol)
   Genes: hpyb:HPOKI102_00735

17. 3-oxoacyl-[acyl-carrier-protein] reductase, EC 1.1.1.100
   3-Oxostearoyl-[acp] + NADPH + H+ <=> 3-Hydroxystearoyl-[acp] + NADP  (cytosol)
   Genes: hpyb:HPOKI102_04210 or pmx:PERMA_1399

18. 3-Hydroxyacyl-Thioester Dehydratase, EC 4.2.1.-
   3-Hydroxystearoyl-[acp] <=> H2O + (2E)-Octadecenoyl-[acp]  (cytosol)
   Genes: hpyb:HPOKI102_00400

19. Trans-Octadec-2-Enoyl-[Acyl-Carrier-Protein] Reductase, EC 1.3.1.-, 1.3.1.9
   Stearoyl-[acyl-carrier protein] + NAD <=> (2E)-Octadecenoyl-[acp] + NADH + H+  (cytosol)
   Genes: hpyo:HPOK113_0203

20. ACCOACr, EC 6.4.1.2
   ATP + Acetyl-CoA + H2CO3 => Malonyl-CoA + ADP + Phosphate + H+  (cytosol)
   Genes: hpc:HPPC_04800 or hpyb:HPOKI102_05680 or hpyb:HPOKI102_04225 or hpa:HPAG1_1022

21. C-acyltransferase(decarboxylating, oxoacyl- and enoyl-reducing), EC 1.3.1.9, 2.3.1.86
   NAD + Myristoyl-ACP <=> (2E)-Tetradecenoyl-[acp] + NADH + 2 H+  (cytosol)
   Genes: hpyo:HPOK113_0203

22. C-acyltransferase(decarboxylating, oxoacyl- and enoyl-reducing and, EC 1.3.1.10, 2.3.1.85
   NADP + Myristoyl-ACP <=> NADPH + 2 H+ + (2E)-Tetradecenoyl-[acp]  (cytosol)
   Genes: hpyo:HPOK113_0203

23. Fatty-Acid Synthase, EC 2.3.1.85, 2.3.1.86, 4.2.1.59
   HMA <=> H2O + (2E)-Tetradecenoyl-[acp]  (cytosol)
   Genes: hpyb:HPOKI102_00400

24. Fatty-Acid Synthase, EC 2.3.1.85, 2.3.1.86, 4.2.1.58
   (R)-3-Hydroxyoctanoyl-[acyl-carrier protein] <=> H2O + (2E)-Octenoyl-[acp]  (cytosol)
   Genes: hpyb:HPOKI102_00400

25. Enoyl-[Acyl-Carrier-Protein] Reductase (Nadph) (N-C8:0), EC 1.3.1.10, 1.3.1.39, 2.3.1.85
   (2E)-Octenoyl-[acp] + NADPH + H+ <=> NADP + Octanoyl-ACP  (cytosol)
   Genes: hpyo:HPOK113_0203

26. Trans Oct-2-Enoyl-[Acp] Reductase, EC 1.3.1.9, 2.3.1.86
   NAD + Octanoyl-ACP <=> NADH + H+ + (2E)-Octenoyl-[acp]  (cytosol)
   Genes: hpyo:HPOK113_0203

27. Fatty-Acid Synthase, EC 2.3.1.85, 2.3.1.86, 4.2.1.58
   D-3-Hydroxyhexanoyl-[acp] <=> H2O + (2E)-Hexenoyl-[acp]  (cytosol)
   Genes: hpyb:HPOKI102_00400

28. Enoyl-[Acyl-Carrier-Protein] Reductase (Nadph) (N-C6:0), EC 1.3.1.10, 1.3.1.39, 2.3.1.85
   (2E)-Hexenoyl-[acp] + NADPH + H+ <=> NADP + Hexanoyl-ACP  (cytosol)
   Genes: hpyo:HPOK113_0203

29. Trans Hex-2-Enoyl-[Acp]-Reductase, EC 1.3.1.9, 2.3.1.86
   NAD + Hexanoyl-ACP <=> NADH + H+ + (2E)-Hexenoyl-[acp]  (cytosol)
   Genes: hpyo:HPOK113_0203

30. Fatty-Acid Synthase, EC 2.3.1.85, 2.3.1.86, 4.2.1.58
   (R)-3-Hydroxydecanoyl-[acyl-carrier protein] <=> H2O + H+ + (2E)-Decenoyl-[acp]  (cytosol)
   Genes: hpyb:HPOKI102_00400

31. 2enoyl-acp reductase (c10:0), EC 1.3.1.9, 2.3.1.86
   NAD + Decanoyl-ACP <=> (2E)-Decenoyl-[acp] + NADH + 2 H+  (cytosol)
   Genes: hpyo:HPOK113_0203

32. Enoyl-[Acyl-Carrier-Protein] Reductase (Nadph) (N-C10:0), EC 1.3.1.10, 2.3.1.85
   NADPH + 2 H+ + (2E)-Decenoyl-[acp] <=> NADP + Decanoyl-ACP  (cytosol)
   Genes: hpyo:HPOK113_0203

33. Crotonoyl-[Acyl-Carrier-Protein] Hydratase, EC 4.2.1.58
   (R)-3-Hydroxybutanoyl-[acyl-carrier protein] <=> H2O + But-2-enoyl-[acyl-carrier protein]  (cytosol)
   Genes: hpyb:HPOKI102_00400

34. 2enoyl-acp reductase (c4:0), EC 1.3.1.9, 2.3.1.86
   NAD + Butyryl-ACP <=> But-2-enoyl-[acyl-carrier protein] + NADH + 2 H+  (cytosol)
   Genes: hpyo:HPOK113_0203

35. Enoyl-[Acyl-Carrier-Protein] Reductase (Nadph) (N-C4:0), EC 1.3.1.10
   NADPH + 2 H+ + But-2-enoyl-[acyl-carrier protein] <=> NADP + Butyryl-ACP  (cytosol)
   Genes: hpyo:HPOK113_0203

36. Fatty-Acid Synthase, EC 2.3.1.85, 2.3.1.86, 4.2.1.58
   D-3-Hydroxydodecanoyl-[acp] <=> H2O + (2E)-Dodecenoyl-[acp]  (cytosol)
   Genes: hpyb:HPOKI102_00400

37. Trans Dodec-2-Enoyl-[Acp] Reductase, EC 1.3.1.9, 2.3.1.86
   NAD + Dodecanoyl-ACP <=> (2E)-Dodecenoyl-[acp] + NADH + 2 H+  (cytosol)
   Genes: hpyo:HPOK113_0203

38. Enoyl-[Acyl-Carrier-Protein] Reductase (Nadph) (N-C12:0), EC 1.3.1.10, 1.3.1.39, 2.3.1.85
   NADPH + 2 H+ + (2E)-Dodecenoyl-[acp] <=> NADP + Dodecanoyl-ACP  (cytosol)
   Genes: hpyo:HPOK113_0203

39. Fatty-Acid Synthase, EC 2.3.1.85, 2.3.1.86, 4.2.1.61
   2 H+ + R-3-hydroxypalmitoyl-acyl-carrierprotein- <=> H2O + (2E)-Hexadecenoyl-[acp]  (cytosol)
   Genes: hpyb:HPOKI102_00400

40. Hexadecanoyl-[Acyl-Carrier Protein:Malonyl-Coa, EC 1.3.1.10, 2.3.1.85
   (2E)-Hexadecenoyl-[acp] + NADPH + H+ <=> NADP + hexadecanoyl-acp  (cytosol)
   Genes: hpyo:HPOK113_0203

41. 2enoyl-acp reductase (c16:0), EC 1.3.1.9, 2.3.1.86
   NAD + hexadecanoyl-acp <=> NADH + H+ + (2E)-Hexadecenoyl-[acp]  (cytosol)
   Genes: hpyo:HPOK113_0203

42. Acyl-[acyl-carrier-protein],hydrogen-donor:oxygen oxidoreductase, EC 1.14.19.2
   Stearoyl-[acyl-carrier protein] + O2 + AH2 <=> Octadecenoyl-ACP + 2 H2O + A  (cytosol)